Path2Models BMID000000141121: genome-scale metabolic model of Klebsiella variicola (strain At-22)
Generated automatically from KEGG and MetaCyc with the SuBliMinaL Toolbox for the Path2Models project (PMID 24180668). The file also holds 2303 placeholder transport steps without genes, one for each metabolite, which are not listed.

The model has 2469 reactions, 4543 metabolites and 2460 genes. Metabolites by compartment: intracellular 2255, extracellular 2255, biomass 33.
The model assigns no subsystems; reactions are grouped by the KEGG pathway of their KEGG reaction, so a group may be only a fragment of its pathway. Arrows are two-way because the pipeline did not curate directions.

Subsystems (reactions, genes):
- Reactions with no subsystem: 911, 813
- Purine metabolism: 104, 152
- Pyrimidine metabolism: 81, 95
- Arginine and proline metabolism: 71, 138
- Porphyrin and chlorophyll metabolism: 61, 72
- Cysteine and methionine metabolism: 50, 80
- Glycolysis / Gluconeogenesis: 49, 127
- Pyruvate metabolism: 48, 141
- Amino sugar and nucleotide sugar metabolism: 48, 72
- Fatty acid biosynthesis: 44, 18
- Glycine, serine and threonine metabolism: 42, 88
- Glyoxylate and dicarboxylate metabolism: 38, 85
- Starch and sucrose metabolism: 37, 56
- Fatty acid degradation: 34, 28
- Ubiquinone and other terpenoid-quinone biosynthesis: 34, 43
- Pentose phosphate pathway: 33, 85
- Galactose metabolism: 33, 38
- Phenylalanine, tyrosine and tryptophan biosynthesis: 33, 59
- Phenylalanine metabolism: 33, 76
- Fructose and mannose metabolism: 32, 75
- Alanine, aspartate and glutamate metabolism: 32, 67
- Methane metabolism: 31, 105
- Carbon fixation pathways in prokaryotes: 30, 110
- Butanoate metabolism: 30, 74
- Glycerophospholipid metabolism: 30, 49
- Folate biosynthesis: 29, 31
- Tyrosine metabolism: 28, 35
- Benzoate degradation: 27, 77
- One carbon pool by folate: 27, 29
- Citrate cycle (TCA cycle): 26, 70
- Pentose and glucuronate interconversions: 26, 42
- Fatty acid elongation: 25, 14
- Aminoacyl-tRNA biosynthesis: 25, 55
- Propanoate metabolism: 24, 43
- Valine, leucine and isoleucine biosynthesis: 24, 32
- Glutathione metabolism: 23, 37
- Valine, leucine and isoleucine degradation: 21, 29
- Histidine metabolism: 21, 30
- Carbon fixation in photosynthetic organisms: 20, 71
- Nitrogen metabolism: 20, 56
- Pantothenate and CoA biosynthesis: 20, 42
- Lipopolysaccharide biosynthesis: 20, 27
- Nicotinate and nicotinamide metabolism: 20, 31
- Biotin metabolism: 19, 20
- Xylene degradation: 18, 28
- Vitamin B6 metabolism: 18, 22
- Terpenoid backbone biosynthesis: 17, 24
- Lysine biosynthesis: 17, 44
- Inositol phosphate metabolism: 16, 25
- Ascorbate and aldarate metabolism: 16, 33
- Sulfur metabolism: 16, 40
- Aminobenzoate degradation: 15, 21
- Glycerolipid metabolism: 15, 32
- Selenocompound metabolism: 15, 26
- Thiamine metabolism: 15, 21
- Tryptophan metabolism: 14, 26
- Peptidoglycan biosynthesis: 14, 23
- Fluorobenzoate degradation: 14, 10
- Riboflavin metabolism: 13, 28
- Lysine degradation: 12, 18
- alpha-Linolenic acid metabolism: 12, 10
- Biosynthesis of unsaturated fatty acids: 11, 15
- beta-Alanine metabolism: 11, 19
- Chlorocyclohexane and chlorobenzene degradation: 11, 6
- Cyanoamino acid metabolism: 10, 18
- Toluene degradation: 10, 9
- Taurine and hypotaurine metabolism: 9, 27
- Styrene degradation: 9, 14
- Streptomycin biosynthesis: 9, 18
- D-Glutamine and D-glutamate metabolism: 7, 25
- C5-Branched dibasic acid metabolism: 7, 20
- Tropane, piperidine and pyridine alkaloid biosynthesis: 7, 16
- Phosphonate and phosphinate metabolism: 6, 10
- Chloroalkane and chloroalkene degradation: 6, 9
- Lipoic acid metabolism: 6, 4
- Steroid degradation: 6, 0
- Caprolactam degradation: 5, 9
- Polyketide sugar unit biosynthesis: 5, 7
- Arachidonic acid metabolism: 5, 8
- Phenylpropanoid biosynthesis: 5, 3
- Atrazine degradation: 4, 11
- Glucosinolate biosynthesis: 4, 5
- Geraniol degradation: 4, 5
- Dioxin degradation: 4, 22
- Polycyclic aromatic hydrocarbon degradation: 4, 5
- Ether lipid metabolism: 4, 1
- Synthesis and degradation of ketone bodies: 3, 7
- Biosynthesis of siderophore group nonribosomal peptides: 3, 8
- Isoquinoline alkaloid biosynthesis: 3, 8
- Butirosin and neomycin biosynthesis: 3, 14
- Sphingolipid metabolism: 3, 3
- Nitrotoluene degradation: 3, 4
- Limonene and pinene degradation: 3, 4
- Retinol metabolism: 3, 6
- Penicillin and cephalosporin biosynthesis: 2, 2
- Novobiocin biosynthesis: 2, 8
- D-Alanine metabolism: 2, 9
- Naphthalene degradation: 2, 3
- Linoleic acid metabolism: 2, 2
- Monoterpenoid biosynthesis: 2, 0
- Benzoxazinoid biosynthesis: 1, 3
- Biosynthesis of vancomycin group antibiotics: 1, 2
- Tetracycline biosynthesis: 1, 5
- Aflatoxin biosynthesis: 1, 5
- Biosynthesis of type II polyketide products: 1, 7
- Zeatin biosynthesis: 1, 1
- Biosynthesis of ansamycins: 1, 7
- Ethylbenzene degradation: 1, 2
- Sesquiterpenoid and triterpenoid biosynthesis: 1, 0
- Insect hormone biosynthesis: 1, 0

Biomass reaction BIOMASS_REACTION: glycine + L-tyrosine zwitterion + L-aspartate(1-) + L-lysinium(1+) + L-threonine zwitterion + L-isoleucine zwitterion + L-leucine zwitterion + L-valine zwitterion + L-argininium(1+) + L-asparagine zwitterion + glutamate(1-) + L-glutamine zwitterion + L-proline + L-histidine zwitterion + L-alanine zwitterion + L-serine + L-cysteine zwitterion + L-methionine zwitterion + L-phenylalanine + L-tryptophan zwitterion + AMP + GMP(3-) + CMP + UMP(2-) + dAMP + dGMP(2-) + dCMP(2-) + dTMP + glycogen + ATP => ADP + phosphate + biomass